SRR9220787.asm1 (Gibbons-Lab/2021_microbiome_course_data), a genome-scale metabolic model of an organism or community that the file does not name: subsystems with one or two reactions
The model file names no subsystems; reactions are grouped by the subsystem or pathway that their identifiers have in BiGG, VMH, KEGG or MetaCyc, so a group may be only a fragment of its pathway.

1 2 Propanediol Catabolism
1. R Propane 1 2 diol dehydratase (12PPDRDH)
   (R)-Propane-1,2-diol -> H2O + Propanal  (cytosol)
   Genes: k141_30_15 and k141_30_16 and k141_30_17 and k141_30_18 and k141_30_19
2. Methylmalonate-semialdehyde dehydrogenase (propanol) (MMSAD2), EC 1.2.1.87
   CoA + NAD+ + Propanal -> H+ + NADH + Propanoyl-CoA  (cytosol)
   Genes: k141_142_172 or k141_30_26 or k141_77_101

Alternate Carbon
1. 1,3-propanediol dehydrogenase (13PPDH2_1)
   H+ + L-Lactaldehyde + NADPH <-> 1,3-Propanediol + NADP+  (cytosol)
   Genes: k141_86_43
2. Manose epimerase (MANE)
   D-Mannose <-> D-Glucose  (cytosol)
   Genes: k141_17_27

Glycolysis
1. Dehydrogluconokinase (2DHGLCK), EC 2.7.1.13
   2-Dehydro-D-gluconate + ATP + 2 H+ -> 6-Phospho-2-dehydro-D-gluconate + ADP  (cytosol)
   Genes: k141_76_91
2. Phosphogluconate 2 dehydrogenase (PGLCNDH), EC 1.1.1.43
   6-Phospho-2-dehydro-D-gluconate + NADPH <-> 6-Phospho-D-gluconate + 2 H+ + NADP+  (cytosol)
   Genes: k141_103_15

Pantothenate and CoA biosynthesis
1. 2-dehydropantoate formaldehyde-lyase (3-methyl-2-oxobutanoate-forming) (2DHPFALDL), EC 2.1.2.11, 4.1.2.12
   2-Dehydropantoate <-> 3-Methyl-2-oxobutanoate + Formaldehyde  (cytosol)
   Genes: k141_46_6
2. Pantoate---beta-alanine ligase (PBAL), EC 6.3.2.1
   Beta-Alanine + ATP + (R)-Pantoate -> AMP + H+ + (R)-Pantothenate + Diphosphate  (cytosol)
   Genes: k141_46_7

Ubiquinone and other terpenoid-quinone biosynthesis
1. 2 succinyl 6 hydroxy 2 4 cyclohexadiene 1 carboxylate synthase (2S6HCCi), EC 2.2.1.9, 2.5.1.64, 4.1.1.71, 4.1.3.-, 4.2.99.20
   2-Oxoglutarate + H+ + Isochorismate <-> 2-Succinyl-6-hydroxy-2,4-cyclohexadiene-1-carboxylate + CO2 + Pyruvate  (cytosol)
   Genes: k141_142_15
2. R05611 (OPP)
   All-trans-Heptaprenyl diphosphate + Isopentenyl diphosphate -> All-trans-Octaprenyl diphosphate + Diphosphate  (cytosol)
   Genes: k141_86_214

Alanine, aspartate and glutamate metabolism
1. 3-Aminopropanoate 2-oxoglutarate aminotransferase (3A2OA)
   2-Oxoglutarate + Beta-Alanine <-> L-Glutamate + Malonate semialdehyde  (cytosol)
   Genes: k141_157_35 or k141_43_8

Benzoate degradation
1. 3-oxoadipyl-CoA thiolase (3OXCOAT), EC 2.3.1.16, 2.3.1.174
   CoA + 3-Oxoadipyl-CoA -> Acetyl-CoA + Succinyl-CoA  (cytosol)
   Genes: k141_43_185 or k141_7_11
2. 4 carboxymuconolactone decarboxylase (CMLDC), EC 4.1.1.44
   4-Carboxymuconolactone + H+ -> 5-Oxo-4,5-dihydrofuran-2-acetate + CO2  (cytosol)
   Genes: k141_75_188

Urea cycle and metabolism of amino groups
1. 4-Aminobutyraldehyde:NAD+ oxidoreductase (4ABUTD), EC 1.2.1.3
   4-Aminobutanal + H2O + NADP+ <-> 4-Aminobutanoate + 2 H+ + NADPH  (cytosol)
   Genes: k141_103_53

Cofactor and Prosthetic Group Biosynthesis, Thiamine Metabolism
1. 4 hydroxy benzyl alcohol dehydrogenase (4HBADH)
   4-Hydroxy-benzyl alcohol + NAD+ <-> 4-Hydroxybenzaldehyde + H+ + NADH  (cytosol)

penicillin breakdown
1. 6 aminopenicillanic acid transport via outer membrane porin (6APAt1)
   6 Aminopenicillanic acid [extracellular space] <-> 6 Aminopenicillanic acid [periplasm]
   Genes: k141_137_9 or k141_155_166 or k141_70_5 or k141_77_21
2. Penicillin transport via outer membrane porin (PENGt1)
   Penicillin G C16H18N2O4S [extracellular space] <-> Penicillin G C16H18N2O4S [periplasm]
   Genes: k141_137_9 or k141_155_166 or k141_70_5 or k141_77_21

PHB byosynthesis
1. Acetoacetyl CoA reductase (AACOAR_syn), EC 1.1.1.36
   Acetoacetyl-CoA + H+ + NADPH <-> (R)-3-Hydroxybutyryl-CoA + NADP+  (cytosol)
   Genes: k141_26_137

Aminosugars metabolism
1. Phosphoacetylglucosamine mutase (ACGAMPM), EC 5.4.2.3
   N-Acetyl-D-glucosamine 6-phosphate <-> N-Acetyl-D-glucosamine 1-phosphate  (cytosol)
   Genes: k141_86_203

Amino acid metabolism: Valine, Leucine and Isoleucine biosynthesis
1. Acetolactate synthase (step 2) (ACLSb)
   2-(alpha-Hydroxyethyl)thiamine diphosphate + Pyruvate -> (S)-2-Acetolactate + Thiamine diphosphate  (cytosol)
   Genes: k141_46_27 or k141_46_60 or k141_46_61

Alternate Carbon, Butanediol Metabolism
1. Acetoin dehydrogenase (ACTD2)
   R Acetoin + CoA + NAD+ -> Acetaldehyde + Acetyl-CoA + H+ + NADH  (cytosol)
   Genes: k141_185_12 or k141_46_25

Vitamins & Cofactor Biosynthesis
1. MNXR85327 (ADOCBIAH), EC 3.5.1.90
   Adenosyl cobinamide + H2O <-> Adenosyl-cobyric acid + 1-Aminopropan-2-ol  (cytosol)

Coenzymes and prosthetic groups
1. 4 amino 5 hydroxymethyl 2 methylpyrimidine synthetase (AHMMPS_1)
   5-amino-1-(5-phospho-D-ribosyl)imidazole + H2O -> 4-Amino-5-hydroxymethyl-2-methylpyrimidine + Glycolaldehyde + 0.5 O2 + Phosphate  (cytosol)
   Genes: k141_31_13
2. Biotin synthase (BTS_1), EC 2.8.1.6
   Dethiobiotin + 2 Sulfur -> Biotin + Hydrogen sulfide  (cytosol)
   Genes: k141_70_206

IMP Biosynthesis
1. Phosphoribosylaminoimidazole carboxylase (AIRCr), EC 4.1.1.21
   5-amino-1-(5-phospho-D-ribosyl)imidazole + CO2 <-> 5-amino-1-(5-phospho-D-ribosyl)imidazole-4-carboxylate + H+  (cytosol)
   Genes: k141_50_47 or (k141_50_47 and k141_50_48)

Stickland Reaction
1. Branched-chain-amino-acid transaminase (ILETA2)
   (S)-3-Methyl-2-oxopentanoate + L-Glutamate <-> 2-Oxoglutarate + L-Isoleucine  (cytosol)
   Genes: k141_85_6
2. D-alanine transaminase (ALATA_D), EC 2.6.1.21
   2-Oxoglutarate + D-Alanine <-> D-Glutamate + Pyruvate  (cytosol)
   Genes: k141_142_96 or k141_85_6

Ubiquinone Biosynthesis
1. S-adenosylmethione:2-demthylmenaquinone methyltransferase (menaquinone 8) (AMMQT8)
   2-Demethylmenaquinone 8 + S-Adenosyl-L-methionine + H+ -> S-Adenosyl-L-homocysteine + Menaquinol 8  (cytosol)
   Genes: k141_85_68

beta-Alanine metabolism
1. Nalpha-(beta-alanyl)-L-histidine hydrolase IR (NBAHH_ir)
   L-Carnosine + H2O -> Beta-Alanine + L-Histidine  (cytosol)
   Genes: k141_77_17
2. B alanine pyruvate aminotransferase (APATr), EC 2.6.1.18
   Beta-Alanine + Pyruvate <-> L-Alanine + Malonate semialdehyde  (cytosol)
   Genes: k141_70_207

Cofactor and Prosthetic Group Biosynthesis, Pantothenate and CoA Biosynthesis
1. ATP:pantetheine-4'-phosphate adenylyltransferase (APPAT), EC 2.7.7.3
   ATP + H+ + Pantetheine 4'-phosphate -> Dephospho-CoA + Diphosphate  (cytosol)
   Genes: k141_56_38

Urea cycle/amino group metabolism
1. Arginase (ARGN), EC 3.5.3.1
   L-Arginine + H2O -> Ornithine + Urea  (cytosol)
   Genes: k141_153_33

ARG transport
1. Arginine/ornithine antiporter (ARGORNt7)
   L-Arginine [extracellular space] + Ornithine [cytosol] <-> L-Arginine [cytosol] + Ornithine [extracellular space]
   Genes: k141_75_111

Alternate Carbon and Nitrogen source, Ectoine Metabolism
1. DABA aminotransferase (DABAAT2)
   L-2,4-Diaminobutanoate + 2-Oxoglutarate + H+ <-> L-Aspartate 4-semialdehyde + L-Glutamate  (cytosol)
   Genes: k141_157_35
2. L aspartate semialdehyde dehydrogenase  NADP (ASPSALy)
   L-Aspartate 4-semialdehyde + H2O + NADP+ -> L-Aspartate + 2 H+ + NADPH  (cytosol)
   Genes: k141_43_7

ROS Detoxification
1. Catalase (CAT), EC 1.11.1.21, 1.11.1.6
   2 Hydrogen peroxide -> 2 H2O + O2  (cytosol)
   Genes: k141_163_167 or k141_72_15
2. Superoxide dismutase (SPODM), EC 1.15.1.1
   2 H+ + 2 Superoxide anion -> Hydrogen peroxide + O2  (cytosol)
   Genes: k141_17_60 or k141_75_59

Glycerolipid Synthesis
1. CDAPPA HP (CDAPPA_HP), EC 3.6.1.26
   CDP-Diacylglycerol Hp specific + H2O -> CMP + 2 H+ + Phosphatidic acid Hp specific  (cytosol)
   Genes: k141_17_70
2. DASYN HP (DASYN_HP), EC 2.7.7.41
   CTP + H+ + Phosphatidic acid Hp specific <-> CDP-Diacylglycerol Hp specific + Diphosphate  (cytosol)
   Genes: k141_130_35

Carbon metabolism
1. MNXR26399 (COCO2)
   Carbon monoxide + 2 Oxidized ferredoxin + H2O <-> CO2 + 2 Reduced ferredoxin + 2 H+  (cytosol)
   Genes: k141_139_30 and k141_139_32

Sulfite metabolism
1. Cyanide sulfurtransferase (CYANST), EC 2.8.1.1
   Hydrogen cyanide + Thiosulfate -> H+ + Sulfite + Thiocyanate  (cytosol)
   Genes: k141_142_244 or k141_163_142 or k141_43_14 or k141_59_64
2. 3-Mercaptopyruvate:Cyanide Sulfurtransferase (HMR_6515)
   Mercaptopyruvate + Sulfite -> Pyruvate + Thiosulfate  (cytosol)
   Genes: k141_163_142

Aromatic Compounds Degradation, Phenylacetyl CoA Catabolom
1. Cytochrome c reductase  pqq dependent (CYO4pp)
   2 Ferricytochrome c C42H52FeN8O6S2 [cytosol] + Reduced pyrroloquinoline-quinone [periplasm] -> 2 Ferrocytochrome c C42H53FeN8O6S2 [cytosol] + Pyrroloquinoline-quinone [periplasm]
2. PhenylethylalcoholPQQ oxidoreductase (PEAOpp)
   Phenylethyl alcohol + Pyrroloquinoline-quinone + H+ -> Phenylacetaldehyde + Reduced pyrroloquinoline-quinone  (periplasm)
   Genes: k141_46_17

UTP/CTP de novo Synthesis
1. DHORD3, EC 1.3.3.1
   (S)-Dihydroorotate + Menaquinone 6 -> Menaquinol 6 + Orotate  (cytosol)
   Genes: k141_41_90

Phenylacetyl-CoA pathway
1. 1,2-Dihydroxy-1,2-dihydrophenylacetyl-CoA Hydratase/Isomerase/Ketothiolase complex (DHPACCOAHIT)
   1,2-Dihydroxy-1,2-dihydrophenylacetyl-CoA + CoA + 2 H2O -> (3S)-3-Hydroxyadipyl-CoA + Acetyl-CoA + Hydrogen + H+  (cytosol)
   Genes: k141_7_1 and k141_7_11 and k141_7_8
2. 3-hydroxyadipyl-CoA dehydrogenase (HADPCOADH)
   (3S)-3-Hydroxyadipyl-CoA -> Hydrogen + 3-Oxoadipyl-CoA  (cytosol)
   Genes: k141_7_7 and k141_7_9

Alternate Carbon, Ascorbate and Aldarate Metabolism
1. 2 5 diketo D gluconate reductase (DKGLCNR3)
   2,5-diketo-D-gluconate + H+ + NADPH -> 2-Dehydro-D-gluconate + NADP+  (cytosol)
   Genes: k141_73_2

Methionine Salvage
1. Enolase-phosphatase E1 (ENOPH), EC 3.1.3.77
   2,3-diketo-5-methylthio-1-phosphopentane + H2O -> 1,2-Dihydroxy-5-(methylthio)pent-1-en-3-one + Phosphate  (cytosol)

Methane metabolism
1. Formate dehydrogenase (FDH), EC 1.2.1.2
   Formate + NAD+ -> CO2 + NADH  (cytosol)
   Genes: k141_121_59 or k141_142_206 or k141_26_65 or k141_75_128 or k141_75_194 or k141_77_59 or (k141_17_50 and k141_75_194) or (k141_17_45 and k141_17_46 and k141_17_47 and k141_17_48)

Photosynthesis
1. Ferredoxin---NADP+ reductase (FNOR), EC 1.18.1.2
   2 Reduced ferredoxin + H+ + NADP+ <-> 2 Oxidized ferredoxin + NADPH  (cytosol)
   Genes: k141_185_14 or (k141_185_14 and k141_41_88)

Cholesterol metabolism
1. Farnesyltranstransferase (FRTT), EC 2.5.1.29
   Farnesyl diphosphate + Isopentenyl diphosphate -> Geranylgeranyl diphosphate + Diphosphate  (cytosol)
   Genes: k141_130_33 or k141_170_78 or k141_86_214

Putative Transporters
1. D-glucarate transport via proton symport, reversible (GLCRt2r)
   D-Glucarate [extracellular space] + H+ [extracellular space] -> D-Glucarate [cytosol] + H+ [cytosol]
   Genes: k141_43_131
2. 4-aminobutyrate/glutamate antiport (GLUABUTt7)
   4-Aminobutanoate [cytosol] + L-Glutamate [extracellular space] <-> 4-Aminobutanoate [extracellular space] + L-Glutamate [cytosol]
   Genes: k141_13_17

Glucan Metabolism
1. Glucan hydrolysis by beta-1,4- and beta-1,3 glucosidase (GLS)
   Beta-1,3/1,4-glucan (Barley, n=4, Glc beta1->3,4 Glc) + 3 H2O -> 4 D-Glucose  (cytosol)
   Genes: k141_155_79
2. Glucan hydrolysis by beta-1,4- and beta-1,3 glucosidase (GLS2)
   Beta-1,3/1,4-glucan (Barley, n=6, Glc beta1->3,4 Glc) + 5 H2O -> 6 D-Glucose  (cytosol)
   Genes: k141_155_79

Calvin cycle/Pentose phosphate pathway
1. Glyoxalase I; Ni-dependent (GLYOX_1), EC 4.4.1.5
   (R)-S-Lactoylglutathione <-> Reduced glutathione + Methylglyoxal  (cytosol)
   Genes: k141_75_64

Hydrogen production
1. Bidirectional [NiFe] Hydrogenase (H2ASE_syn), EC 1.12.1.3, 1.12.1.5
   H+ + NADPH <-> Hydrogen + NADP+  (cytosol)
   Genes: k141_142_31 and k141_41_63

Teichoic acid biosynthesis
1. Trans-hexaprenyltranstransferase (HEXTT), EC 2.5.1.-
   All trans Hexaprenyl diphosphate + Isopentenyl diphosphate -> All-trans-Heptaprenyl diphosphate + Diphosphate  (cytosol)
   Genes: k141_86_214

Citrate cycle (TCA cycle)
1. Isocitrate dehydrogenase (NAD) (ICDHx), EC 1.1.1.286, 1.1.1.41
   Isocitrate + NAD+ <-> 2-Oxoglutarate + CO2 + NADH  (cytosol)
   Genes: k141_9_13

Fatty acid elongation
1. B-ketoacyl synthetase (palmitate, n-C16:0) (KAS8), EC 2.3.1.41, 2.3.1.85
   Acetyl-CoA + 20 H+ + 7 Malonyl CoA + 14 NADPH -> 7 CO2 + 8 CoA + 6 H2O + Hexadecanoate (n-C16:0) + 14 NADP+  (cytosol)
   Genes: (k141_9_58 and k141_9_62) or (k141_157_53 and k141_9_58 and k141_9_60 and k141_9_61) or (k141_130_40 and k141_75_97 and k141_9_58 and k141_9_60 and k141_9_61 and k141_9_62)

Laminarine Metabolism
1. Laminaribiase (LMN2)
   H2O + Laminaribiose -> 2 D-Glucose  (cytosol)
   Genes: k141_155_79

Membrane Metabolism
1. MCBTS3
   ATP + (R)-3-Hydroxybutanoate + 2 L-Lysine + 2 NADP+ + 3.5 O2 + Octanoyl-CoA (n-C8:0CoA) + Salicylate + L-Serine -> ADP + Carboxymycobactin T (R=8 carbon, final carbon is carboxyl group) + CO2 + CoA + 5 H2O + 2 H+ + 2 NADPH + Phosphate  (cytosol)
   Genes: k141_185_83 and k141_185_91

Cofactor and Prosthetic Group Biosynthesis, Terpenoid backbone biosynthesis
1. 2-C-methyl-D-erythritol 4-phosphate cytidylyltransferase (MEPCT_1)
   2-C-methyl-D-erythritol 4-phosphate + CTP + H+ -> 4-(cytidine 5'-diphospho)-2-C-methyl-D-erythritol + Diphosphate  (cytosol)
   Genes: k141_43_90

Inositol Metabolism
1. Methylmalonate-semialdehyde dehydrogenase (malonic semialdehyde) (MMSAD3), EC 1.2.1.18, 1.2.1.27
   CoA + Malonate semialdehyde + NAD+ -> Acetyl-CoA + CO2 + NADH  (cytosol)
   Genes: k141_142_172

Mannitol Metabolism
1. Mannitol dehydrogenase (fructose) (MNLDH2), EC 1.1.1.11, 1.1.1.67
   D-Mannitol + NAD+ -> D-Fructose + H+ + NADH  (cytosol)
   Genes: k141_26_59
2. Mannitol dehydrogenase (MNLDHr), EC 1.1.1.255
   D-Mannitol + NAD+ <-> H+ + D-Mannose + NADH  (cytosol)
   Genes: k141_26_59

Cofactor biosynthesis: Folate biosynthesis
1. 5, 10 methylenetetrahydrofolate reductase NADPH (MTHFR3_1), EC 1.5.1.20
   2 H+ + 5,10-Methylenetetrahydrofolate + NADPH -> 5-Methyltetrahydrofolate + NADP+  (cytosol)
   Genes: k141_121_127

Nitrite metabolism
1. NAR_syn_2
   Reduced ferredoxin + 2 H+ + Nitrate -> Oxidized ferredoxin + H2O + Nitrite  (cytosol)
   Genes: k141_75_128
2. NTRARz
   Nitrate + Reduced thioredoxin -> H2O + Nitrite + Oxidized thioredoxin  (cytosol)
   Genes: k141_185_71

Other
1. Ammomnium proton dissociation (NH3c)
   H+ + Ammonia <-> Ammonium  (cytosol)
   Genes: none (spontaneous)

NO3 transport
1. Nitrate transport, extracellular (NO3t)
   Nitrate [extracellular space] <-> Nitrate [cytosol]
   Genes: k141_26_70 or k141_28_5

Biomass and maintenance functions
1. Nucleoside-triphosphatase (ATP) (NTP1), EC 3.6.1.15, 3.6.1.3, 3.6.1.5, 3.6.1.8, 3.6.3.1, 3.6.3.10, 3.6.3.11, 3.6.3.12, 3.6.3.14, 3.6.3.15, 3.6.3.16, 3.6.3.17, 3.6.3.18, 3.6.3.19, 3.6.3.2, 3.6.3.20, 3.6.3.21, 3.6.3.22, 3.6.3.23, 3.6.3.24, 3.6.3.25, 3.6.3.26, 3.6.3.27, 3.6.3.28, 3.6.3.29, 3.6.3.3, 3.6.3.30, 3.6.3.31, 3.6.3.32, 3.6.3.33, 3.6.3.34, 3.6.3.35, 3.6.3.36, 3.6.3.37, 3.6.3.38, 3.6.3.39, 3.6.3.4, 3.6.3.40, 3.6.3.41, 3.6.3.42, 3.6.3.43, 3.6.3.44, 3.6.3.46, 3.6.3.47, 3.6.3.48, 3.6.3.49, 3.6.3.5, 3.6.3.50, 3.6.3.51, 3.6.3.52, 3.6.3.53, 3.6.3.54, 3.6.3.6, 3.6.3.7, 3.6.3.8, 3.6.3.9, 3.6.4.1, 3.6.4.10, 3.6.4.11, 3.6.4.12, 3.6.4.13, 3.6.4.2, 3.6.4.3, 3.6.4.4, 3.6.4.5, 3.6.4.6, 3.6.4.7, 3.6.4.8, 3.6.4.9
   ATP + H2O -> ADP + H+ + Phosphate  (cytosol)
   Genes: k141_26_220 or k141_46_123
2. ATP maintenance requirement (ATPM), EC 3.6.1.15, 3.6.1.3, 3.6.1.5
   ATP + H2O -> ADP + H+ + Phosphate  (cytosol)

Porphyrin and chlorophyll metabolism
1. PC2DHG
   Dihydrosirohydrochlorin + NADP+ -> H+ + NADPH + Sirohydrochlorin  (cytosol)
   Genes: k141_59_115

Gluconeogenesis
1. Pyruvate dehydrogenase (lipoamide) (PDHa), EC 1.2.4.1
   H+ + Lipoamide + Pyruvate -> S-Acetyldihydrolipoamide + CO2  (cytosol)
   Genes: k141_46_27 or (k141_111_24 and k141_46_27) or (k141_111_24 and k141_46_27 and k141_77_52)
2. Pyruvate dehydrogenase (dihydrolipoamide) reversible (PDHbr), EC 2.3.1.12, 2.3.1.168
   S-Acetyldihydrolipoamide + CoA <-> Acetyl-CoA + Dihydrolipoamide  (cytosol)
   Genes: k141_111_24 or k141_46_26

Pyruvate metabolism/TCA Reactions
1. Phosphoenolpyruvate carboxylase (PEPC)
   Bicarbonate + Phosphoenolpyruvate -> Oxaloacetate + Phosphate  (cytosol)
   Genes: k141_72_28

Glyoxylate Biosynthesis
1. PHCHGS
   L 1 Pyrroline 3 hydroxy 5 carboxylate + H2O + H+ <-> L 4 Hydroxyglutamate semialdehyde  (cytosol)

Aromatic Compounds Degradation, Homogentisate pathway
1. L Phenylalanine tetrahydrobiopterinoxygen oxidoreductase  Tetrahydromonapterin (PHETHPTOX3)
   O2 + L-Phenylalanine + Tetrahydromonapterin -> Dihydromonapterin + H2O + L-Tyrosine  (cytosol)

Phosphonate and phosphate metabolism
1. PHNO
   H2O + NAD+ + Phosphonate <-> 3 H+ + NADH + Phosphate  (cytosol)
   Genes: k141_121_43 or k141_121_44

CoA Biosynthesis
1. 4'-Phosphopantothenate:L-cysteine ligase (PPNCL3), EC 6.3.2.5
   D-4'-Phosphopantothenate + ATP + L-Cysteine -> N-((R)-4-Phosphopantothenoyl)-L-cysteine + AMP + H+ + Diphosphate  (cytosol)
   Genes: k141_56_43

Translation
1. Pseudouridylate synthase (PSUDS)
   Alpha-D-Ribose 5-phosphate + Uracil -> H2O + Pseudouridine 5 phosphate  (cytosol)
   Genes: k141_22_26 or k141_9_67

Vitamin B6 metabolism
1. Pyridoxine oxidase (PYDXNO), EC 1.1.3.12, 1.4.3.5
   O2 + Pyridoxine -> Hydrogen peroxide + Pyridoxal  (cytosol)
   Genes: k141_77_58
2. Pyridoxine:NADP+ 4-oxidoreductase (PYDXOR), EC 1.1.1.65
   H+ + NADPH + Pyridoxal -> NADP+ + Pyridoxine  (cytosol)
   Genes: k141_163_129 or k141_170_80

Raffinose Metabolism
1. Raffinose hydrolyzing enzyme (RAFH), EC 3.2.1.26
   H2O + Raffinose -> D-Fructose + Melibiose  (cytosol)
   Genes: k141_142_97

superoxide radicals degradation
1. Superoxide dismutase (SPODMpp), EC 1.15.1.1
   2 H+ + 2 Superoxide anion -> Hydrogen peroxide + O2  (periplasm)
   Genes: k141_75_69

FUM transport
1. Succinate:fumarate antiporter (SUCFUMt)
   Fumarate [extracellular space] + Succinate [cytosol] <-> Fumarate [cytosol] + Succinate [extracellular space]
   Genes: k141_26_243

Sulfur Cysteine and methionine metabolism
1. Ferredoxin-sulfite reductase (SULR_syn), EC 1.8.7.1
   6 Reduced ferredoxin + 8 H+ + Sulfite -> 6 Oxidized ferredoxin + 3 H2O + Hydrogen sulfide  (cytosol)
   Genes: k141_43_107

Aminosugar metabolism
1. UDP-N-acetyl-D-glucosamine 2-epimerase (Hydrolysis) (UAG2EMA), EC 3.2.1.183, 5.1.3.14, 5.1.3.7
   H2O + UDP-N-acetyl-D-glucosamine <-> N-Acetyl-D-mannosamine + H+ + UDP  (cytosol)
   Genes: k141_169_25 or k141_85_21
2. UDP-N-acetylglucosamine 4-epimerase (UAG4Ei), EC 5.1.3.2, 5.1.3.7
   UDP-N-acetyl-D-glucosamine <-> UDP-N-acetyl-D-galactosamine  (cytosol)
   Genes: k141_169_25 or k141_70_222

UREA CYCLE
1. Urease (UREA), EC 3.5.1.5
   H2O + 2 H+ + Urea -> CO2 + 2 Ammonium  (cytosol)
   Genes: k141_43_70